SRR9275386.asm1 (Gibbons-Lab/2021_microbiome_course_data): Valine, leucine and isoleucine degradation
Organism: an organism or community that the file does not name
9 reactions and 5 genes.
The model file names no subsystems; reactions are grouped by the subsystem or pathway that their identifiers have in BiGG, VMH, KEGG or MetaCyc, so a group may be only a fragment of its pathway.

1. 3-hydroxyacyl-CoA dehydratase (3-hydroxyisobutyryl-CoA) (mitochondria) (ECOAH12), EC 4.2.1.17
   2-Methylprop-2-enoyl-CoA + H2O => (S)-3-Hydroxyisobutyryl-CoA  (cytosol)
   Genes: k141_188_4

2. 2 Methylprop 2 enoyl CoA  2 Methylbut 2 enoyl CoA (ECOAH9ir), EC 4.2.1.17
   Trans-2-Methylbut-2-enoyl-CoA + H2O => (S)-3-Hydroxy-2-methylbutyryl-CoA  (cytosol)
   Genes: k141_188_4

3. 3 hydroxyacyl CoA dehydrogenase  2 Methylacetoacetyl CoA (HACD9), EC 1.1.1.178, 1.1.1.35
   (S)-3-Hydroxy-2-methylbutyryl-CoA + NAD+ <=> 2-Methyl-3-acetoacetyl-CoA + H+ + NADH  (cytosol)
   Genes: k141_182_56

4. 2-Methylacetyl-CoA thiolase (MACCOAT), EC 2.3.1.16, 2.3.1.9
   2-Methyl-3-acetoacetyl-CoA + CoA => Acetyl-CoA + Propanoyl-CoA  (cytosol)

5. Methylcrotonoyl-CoA carboxylase (MCCC), EC 6.4.1.4
   3-Methylbut-2-enoyl-CoA + ATP + Bicarbonate => 3-Methylglutaconyl-CoA + ADP + H+ + Phosphate  (cytosol)
   Genes: k141_76_2

6. Methylglutaconyl-CoA hydratase (MGCH), EC 4.2.1.18
   3-Methylglutaconyl-CoA + H2O <=> Hydroxymethylglutaryl CoA  (cytosol)

7. 2-oxoisovalerate dehydrogenase (acylating; 4-methyl-2-oxopentaoate) (OIVD1r), EC 1.2.1.25
   4-Methyl-2-oxopentanoate + CoA + NAD+ <=> CO2 + Isovaleryl-CoA + NADH  (cytosol)
   Genes: k141_169_141 or (k141_169_141 and k141_182_75)

8. 2-oxoisovalerate dehydrogenase (acylating; 3-methyl-2-oxobutanoate) (OIVD2), EC 1.2.1.25
   3-Methyl-2-oxobutanoate + CoA + NAD+ => CO2 + Isobutyryl-CoA + NADH  (cytosol)
   Genes: k141_169_141 or (k141_169_141 and k141_182_75)

9. 2-oxoisovalerate dehydrogenase (acylating; 3-methyl-2-oxopentanoate) (OIVD3), EC 1.2.1.25
   (S)-3-Methyl-2-oxopentanoate + CoA + NAD+ => 2-Methylbutanoyl-CoA + CO2 + NADH  (cytosol)
   Genes: k141_169_141 or (k141_169_141 and k141_182_75)